Path2Models BMID000000142622: Limonene and pinene degradation
Organism: Mycobacterium tuberculosis RGTB423
8 reactions and 18 genes.
The model assigns no subsystems; reactions are grouped by the KEGG pathway of their KEGG reaction, so a group may be only a fragment of its pathway. Arrows are two-way because the pipeline did not curate directions.

- H2O + (4R)-limonene 1beta,2beta-epoxide + NAD(+) <=> H(+) + NADH(2-) + dioxygen + (4R)-limonene in the intracellular. limonene 1,2-monooxygenase (EC 1.14.13.107), encoded by MRGA423_22835.
- H2O + (4R)-limonene 1beta,2beta-epoxide + NADP(+) <=> H(+) + dioxygen + NADPH + (4R)-limonene in the intracellular. limonene,NADPH:oxygen oxidoreductase (EC 1.14.13.107), encoded by MRGA423_22835.
- H2O + a (4S)-1,2-epoxymenth-8-ene + NAD(+) <=> H(+) + NADH(2-) + dioxygen + (4S)-limonene in the intracellular. (S)-limonene,NADH:oxygen oxidoreductase (EC 1.14.13.107), encoded by MRGA423_22835.
- H2O + NADP(+) + a (4S)-1,2-epoxymenth-8-ene <=> H(+) + dioxygen + NADPH + (4S)-limonene in the intracellular. (S)-limonene,NADPH:oxygen oxidoreductase (EC 1.14.13.107), encoded by MRGA423_22835.
- H2O + (4R)-limonene 1beta,2beta-epoxide <=> (1S,2S,4R)-limonene-1,2-diol in the intracellular. limonene-1,2-epoxide hydrolase (EC 3.3.2.8), encoded by MRGA423_17015.
- 3-Hydroxy-2,6-dimethyl-5-methylene-heptanoyl-CoA <=> trans-2-Methyl-5-isopropylhexa-2,5-dienoyl-CoA + H2O in the intracellular. trans-2-Methyl-5-isopropylhexa-2,5-dienoyl-CoA hydro-lyase (EC 4.2.1.17), encoded by MRGA423_01425 or MRGA423_02875 or MRGA423_03940 or MRGA423_04195 or MRGA423_05390 or MRGA423_05675 or MRGA423_06075 or MRGA423_06695 or MRGA423_07120 or MRGA423_09230 or MRGA423_12040 or MRGA423_15515 or MRGA423_21260 or MRGA423_22190 or MRGA423_22435 or MRGA423_23780.
- 3-Hydroxy-2,6-dimethyl-5-methylene-heptanoyl-CoA <=> cis-2-Methyl-5-isopropylhexa-2,5-dienoyl-CoA + H2O in the intracellular. cis-2-Methyl-5-isopropylhexa-2,5-dienoyl-CoA hydro-lyase (EC 4.2.1.17), encoded by MRGA423_01425 or MRGA423_02875 or MRGA423_03940 or MRGA423_04195 or MRGA423_05390 or MRGA423_05675 or MRGA423_06075 or MRGA423_06695 or MRGA423_07120 or MRGA423_09230 or MRGA423_12040 or MRGA423_15515 or MRGA423_21260 or MRGA423_22190 or MRGA423_22435 or MRGA423_23780.
- H2O + a (4S)-1,2-epoxymenth-8-ene <=> (1R,2R,4S)-limonene-1,2-diol in the intracellular. limonene-1,2-epoxide hydrolase (EC 3.3.2.8), encoded by MRGA423_17015.

Genes: MRGA423_22835, MRGA423_17015, MRGA423_01425, MRGA423_02875, MRGA423_03940, MRGA423_04195, MRGA423_05390, MRGA423_05675, MRGA423_06075, MRGA423_06695, MRGA423_07120, MRGA423_09230, MRGA423_12040, MRGA423_15515, MRGA423_21260, MRGA423_22190, MRGA423_22435, MRGA423_23780